1118054.3 (emmamglass/ProbioticsAndWomensHealth): Transport
Organism: Brevibacillus massiliensis
40 reactions.
The model file names no subsystems; reactions are grouped by the subsystem or pathway that their identifiers have in BiGG, VMH, KEGG or MetaCyc, so a group may be only a fragment of its pathway.

reaction | equation | compartment | EC | gene rule | PMID
Vitamin B6 Transport (Plasma Membrane) | Pyridoxol [extracellular] <=> Pyridoxol [cytosol] | several | - | - | -
Mg2+-Importing Atpase | H2O [extracellular] + Mg [extracellular] + ATP [cytosol] => ADP [cytosol] + Phosphate [cytosol] + H+ [cytosol] + Mg [cytosol] | several | 3.6.3.2, 7.2.2.m | - | -
Cotransport of L-methionine and H+ | 2 L-Methionine [extracellular] + 2 H+ [extracellular] <=> 2 L-Methionine [cytosol] + 2 H+ [cytosol] | several | - | - | -
Rxnbwi-115367.Ce | Co2+ [extracellular] + H2O [extracellular] + ATP [cytosol] <=> ADP [cytosol] + Phosphate [cytosol] + H+ [cytosol] + Co2+ [cytosol] | several | - | - | -
Cotransport of L-leucine and H+ | 2 L-Leucine [extracellular] + 2 H+ [extracellular] <=> 2 H+ [cytosol] + 2 L-Leucine [cytosol] | several | - | - | -
TRANS-RXN-227.cm | Citrulline [extracellular] <=> Citrulline [cytosol] | several | - | - | -
Light_rxn_2 | 3 Phosphate [extracellular] + 3 ADP [cytosol] + 14 H+ [extracellular] <=> 3 H2O [cytosol] + 3 ATP [cytosol] + 11 H+ [cytosol] | several | - | - | -
JM_Cre_733 | Citrate [extracellular] + Oxaloacetate [extracellular] + H+ [extracellular] <=> Oxaloacetate [cytosol] + H+ [cytosol] + Citrate [cytosol] | several | - | - | -
Light_rxn_1 | 2 NADPH [cytosol] + O2 [cytosol] + 14 H+ [cytosol] => 2 H2O [extracellular] + 2 NADP [cytosol] + 12 H+ [extracellular] | several | - | - | -
deoxyadenosine transport via diffusion (extracellular to periplasm) | Deoxyadenosine [extracellular] <=> Deoxyadenosine [cytosol] | several | - | - | -
Choline Transport Via Abc System | Choline [extracellular] + H2O [extracellular] + ATP [cytosol] => ADP [cytosol] + Phosphate [cytosol] + H+ [cytosol] + Choline [cytosol] | several | - | - | -
Trans-Rxnbwi-115362.Ce.Maizeexp.Val_Val | L-Valine [extracellular] <=> L-Valine [cytosol] | several | - | - | -
Cotransport of L-phenylalanine and H+ | 2 L-Phenylalanine [extracellular] + 2 H+ [extracellular] <=> 2 L-Phenylalanine [cytosol] + 2 H+ [cytosol] | several | - | - | -
Biotin uptake | H+ [extracellular] + BIOT [extracellular] <=> H+ [cytosol] + BIOT [cytosol] | several | - | - | -
calcium efflux  via ABC system | Ca2+ [extracellular] + H2O [extracellular] + ATP [cytosol] <=> Ca2+ [cytosol] + ADP [cytosol] + Phosphate [cytosol] + H+ [cytosol] | several | 3.6.3.-, 3.6.3.8, 7.2.2.h | - | -
Pantothenate transport via diffusion (extracellular to periplasm) | PAN [extracellular] <=> PAN [cytosol] | several | - | - | -
Thiamine Transport Via Abc System | Thiamin [extracellular] + H2O [extracellular] + ATP [cytosol] => ADP [cytosol] + Phosphate [cytosol] + H+ [cytosol] + Thiamin [cytosol] | several | 7.6.2.p | - | -
deoxycytidine transport via diffusion (extracellular to periplasm) | Deoxycytidine [extracellular] <=> Deoxycytidine [cytosol] | several | - | - | -
Riboflavin permease | Riboflavin [extracellular] <=> Riboflavin [cytosol] | several | - | - | -
sulfate transport via sodium symport | Sulfate [extracellular] + 2 Na+ [extracellular] <=> Sulfate [cytosol] + 2 Na+ [cytosol] | several | - | - | -
ATP phosphohydrolase (polar-amino-acid-importing) | H2O [extracellular] + ATP [cytosol] + L-Tyrosine [extracellular] => ADP [cytosol] + Phosphate [cytosol] + H+ [cytosol] + L-Tyrosine [cytosol] | several | 3.6.3.21 | - | -
Chloride/Proton Antiport | 2 Cl- [extracellular] + H+ [extracellular] <=> H+ [cytosol] + 2 Cl- [cytosol] | several | - | - | -
Nitrite Reductase | 3 methymenaquinol 7 [extracellular] + H+ [extracellular] + Nitrite [extracellular] <=> 3 methylmenaquinone 7 [cytosol] + 2 H2O [cytosol] + NH3 [cytosol] | several | 1.7.2.2 | - | -
Tetrathionate Reductase | Tetrathionate [extracellular] + methymenaquinol 7 [extracellular] <=> 2 H2S2O3 [cytosol] + methylmenaquinone 7 [cytosol] | several | - | - | -
Abc-Type Manganese Permease Complex | Mn2+ [extracellular] + H2O [extracellular] + ATP [cytosol] <=> Mn2+ [cytosol] + ADP [cytosol] + Phosphate [cytosol] + H+ [cytosol] | several | 3.6.3.35, 3.A.1.15.-, 7.2.2.c | - | -
Nonpolar-Amino-Acid-Transporting Atpase | H2O [extracellular] + ATP [cytosol] + L-Tryptophan [extracellular] => ADP [cytosol] + Phosphate [cytosol] + L-Tryptophan [cytosol] + H+ [cytosol] | several | 3.6.3.22 | - | -
Folate Transport (Plasma Membrane) | Folate [extracellular] <=> Folate [cytosol] | several | - | - | -
Asparagine/Na+ symporter | L-Asparagine [extracellular] + Na+ [extracellular] <=> L-Asparagine [cytosol] + Na+ [cytosol] | several | - | - | -
glucose transport via diffusion (extracellular to periplasm) | D-Glucose [extracellular] <=> D-Glucose [cytosol] | several | - | - | -
L-threonine transport via diffusion (extracellular to periplasm) | L-Threonine [extracellular] <=> L-Threonine [cytosol] | several | - | - | -
L-Lysine Transport Out Via Proton Antiport Reversible | L-Lysine [extracellular] + H+ [extracellular] <=> L-Lysine [cytosol] + H+ [cytosol] | several | - | - | -
- | L-Glutamate [extracellular] + L-Proline [extracellular] <=> L-Glutamate [cytosol] + L-Proline [cytosol] | several | - | - | -
aspartate-glutamate peroxisomal shuttle | L-Glutamate [extracellular] + L-Aspartate [extracellular] <=> L-Glutamate [cytosol] + L-Aspartate [cytosol] | several | - | - | -
Cotransport of L-alanine and H+ | 2 L-Alanine [extracellular] + 2 H+ [extracellular] <=> 2 L-Alanine [cytosol] + 2 H+ [cytosol] | several | - | - | -
Cotransport of L-histidine and H+ | 2 H+ [extracellular] + 2 L-Histidine [extracellular] <=> 2 H+ [cytosol] + 2 L-Histidine [cytosol] | several | - | - | -
L-Isoleucine Transport In Via Sodium Symport | L-Isoleucine [extracellular] + Na+ [extracellular] <=> L-Isoleucine [cytosol] + Na+ [cytosol] | several | - | - | -
Cotransport of L-serine and H+ | 2 L-Serine [extracellular] + 2 H+ [extracellular] <=> 2 L-Serine [cytosol] + 2 H+ [cytosol] | several | - | - | -
Cotransport of L-cysteine and H+ | 2 H+ [extracellular] + 2 L-Cysteine [extracellular] <=> 2 H+ [cytosol] + 2 L-Cysteine [cytosol] | several | - | - | -
sodium independent glutamine/arginine exchange | L-Arginine [extracellular] + L-Glutamine [extracellular] <=> L-Arginine [cytosol] + L-Glutamine [cytosol] | several | - | - | -
Cotransport of L-glycine and H+ | 2 Glycine [extracellular] + 2 H+ [extracellular] <=> 2 Glycine [cytosol] + 2 H+ [cytosol] | several | - | - | -